Glycerophospholipid metabolism in Helicobacter pylori HP250BFiii
Subsystem of AGORA2 Helicobacter pylori HP250BFiii, a genome-scale metabolic model of Helicobacter pylori HP250BFiii, version 2.01. It holds 148 reactions and 32 genes.
Reactions are grouped by the subsystem they have in other AGORA2 strains.

reaction | equation | compartment | EC | gene rule | PMID
AHCYSNS: S-adenosylhomocysteine nucleosidase | S-Adenosyl-L-homocysteine + H2O → Adenine + S-Ribosyl-L-homocysteine | cytoplasm | 3.2.2.9 | - | -
AIHPDCOATA: 14-methyl-hexa-decanoyl-ACP[acyl-carrier-protein] transferase | 14-methyl-hexa-decanoyl-ACP + CoA ⇌ acyl carrier protein + fa12coa,Anteiso-C17:0 CoA Anteisoheptadecanoyl-CoA | cytoplasm | 2.3.1.180 | HMPREF1445_RS05745 or WP_001950207.1 | -
2MBCOATA: 2-methylbutanoyl-CoA[acyl-carrier-protein] transferase | 2-methylbutanoyl-CoA(4-) + acyl carrier protein ⇌ 2-methylbutanoyl-ACP,2-methylbutyryl-ACP + CoA | cytoplasm | 2.3.1.180 | WP_001950207.1 or HMPREF1445_RS05745 | -
AIPDCOATA: 12-methyl-tetra-decanoyl-ACP[acyl-carrier-protein] transferase | 12-methyl-tetra-decanoyl-ACP + CoA ⇌ acyl carrier protein + fa4coa,Anteiso-C15:0 CoA Anteisopentadecanoyl-CoA | cytoplasm | 2.3.1.180 | HMPREF1445_RS05745 or WP_001950207.1 | -
IBCOATA: 2-methylpropionyl-CoA[acyl-carrier-protein] transferase | acyl carrier protein + isobutyryl-CoA(4-) ⇌ 2-methylpropionyl-ACP,isobutyryl-ACP + CoA | cytoplasm | 2.3.1.180 | WP_001950207.1 or HMPREF1445_RS05745 | -
IHDCOATA: 14-methyl-pentadecanoyl-ACP[acyl-carrier-protein] transferase | 14-methyl-pentadecanoyl-ACP + CoA ⇌ acyl carrier protein + fa6coa,Iso-C16:0 CoA Isohexadecanoyl-CoA | cytoplasm | 2.3.1.180 | HMPREF1445_RS05745 or WP_001950207.1 | -
IHPDCOATA: 15-methyl-hexa-decanoyl-ACP[acyl-carrier-protein] transferase | 15-methyl-hexa-decanoyl-ACP + CoA ⇌ acyl carrier protein + fa11coa, Iso-C17:0 CoA Isoheptadecanoyl-CoA | cytoplasm | 2.3.1.180 | WP_001950207.1 or HMPREF1445_RS05745 | -
IPDCOATA: 13-methyl-tetra-decanoyl-ACP[acyl-carrier-protein] transferase | 13-methyl-tetra-decanoyl-ACP + CoA ⇌ acyl carrier protein + fa3coa,Iso-C15:0 CoA Isopentadecanoyl-CoA | cytoplasm | 2.3.1.180 | WP_001950207.1 or HMPREF1445_RS05745 | -
ITDCOATA: 12-methyl-tridecanoyl-ACP[acyl-carrier-protein] transferase | 12-methyl-tridecanoyl-ACP + CoA ⇌ acyl carrier protein + fa1coa,Iso-C14:0 CoA Isotetradecanoyl-CoA | cytoplasm | 2.3.1.180 | WP_001950207.1 or HMPREF1445_RS05745 | -
IVCOATA: 3-methylbutanoyl-CoA[acyl-carrier-protein] transferase | acyl carrier protein + Isovaleryl-CoA ⇌ 3-methylbutanoyl-ACP,isovaleryl-ACP + CoA | cytoplasm | 2.3.1.180 | WP_001950207.1 or HMPREF1445_RS05745 | -
MACPMT: Malonyl CoAacyl carrier protein S malonyltransferase | acyl carrier protein + Malonyl-CoA → CoA + Malonyl-[acyl-carrier protein] | cytoplasm | - | WP_001950207.1 or HMPREF1445_RS05745 | -
PMTCOATA: hexadecanoyl-ACP[acyl-carrier-protein] transferase | CoA + Palmitoyl-ACP (n-C16:0ACP) ⇌ acyl carrier protein + Palmitoyl-CoA (n-C16:0CoA) | cytoplasm | 2.3.1.180 | HMPREF1445_RS05745 or WP_001950207.1 | -
STCOATA: stearyl-ACP[acyl-carrier-protein] transferase | CoA + Octadecanoyl-ACP (n-C18:0ACP) ⇌ acyl carrier protein + Stearoyl-CoA (n-C18:0CoA) | cytoplasm | 2.3.1.180 | HMPREF1445_RS05745 or WP_001950207.1 | -
TDCOATA: tetradecanoyl-ACP[acyl-carrier-protein] transferase | CoA + Myristoyl-ACP (n-C14:0ACP) ⇌ acyl carrier protein + Tetradecanoyl-CoA (n-C14:0CoA) | cytoplasm | 2.3.1.180 | HMPREF1445_RS05745 or WP_001950207.1 | -
ACOAAGPAT140: myristoyl-1-acylglycerol-3-phosphate O-acyltransferase | 1-tetradecanoyl-sn-glycerol 3-phosphate + Tetradecanoyl-CoA (n-C14:0CoA) → CoA + 1,2-ditetradecanoyl-sn-glycerol 3-phosphate | cytoplasm | 2.3.1.51 | HMPREF1445_RS07505 | -
DASYN140: CDP-diacylglycerol synthetase (n-C14:0) | CTP + H+ + 1,2-ditetradecanoyl-sn-glycerol 3-phosphate → CDP-1,2-ditetradecanoylglycerol + Diphosphate | cytoplasm | 2.7.7.41 | WP_001949773.1 or HMPREF1445_RS05130 | -
CDAPPA140: CDP-Diacylglycerol pyrophostatase (n-C14:0) | CDP-1,2-ditetradecanoylglycerol + H2O → CMP + 2 H+ + 1,2-ditetradecanoyl-sn-glycerol 3-phosphate | cytoplasm | 3.6.1.26 | HMPREF1445_RS09620 | -
PGSA140: Phosphatidylglycerol synthase (n-C14:0) | CDP-1,2-ditetradecanoylglycerol + Glycerol 3-phosphate → CMP + H+ + Phosphatidylglycerophosphate (ditetradecanoyl, n-C14:0) | cytoplasm | 2.7.8.5 | WP_000866199.1 or HMPREF1445_RS0101765 | -
PGPP140: phosphatidylglycerol phosphate phosphatase (n-C14:0) | H2O + Phosphatidylglycerophosphate (ditetradecanoyl, n-C14:0) → Phosphatidylglycerol (ditetradecanoyl, n-C14:0) + phosphate | cytoplasm | 3.1.3.27 | HMPREF1445_RS08955 or WP_001949302.1 | -
CLPNS140: myristoyl-cardiolipin synthase | 2 Phosphatidylglycerol (ditetradecanoyl, n-C14:0) ⇌ cardiolipin (tetratetradecanoyl, n-C14:0) + Glycerol | cytoplasm | 2.7.8.- | HMPREF1445_RS05010 | -
CLPNS160: palmitoyl-cardiolipin synthase | 2 Phosphatidylglycerol (dihexadecanoyl, n-C16:0) ⇌ cardiolipin (tetrahexadecanoyl, n-C16:0) + Glycerol | cytoplasm | 2.7.8.- | HMPREF1445_RS05010 | -
CLPNS180: stearoyl-cardiolipin synthase | 2 Phosphatidylglycerol (dioctadecanoyl, n-C18:0) ⇌ cardiolipin (tetraoctadecanoyl, n-C18:0) + Glycerol | cytoplasm | 2.7.8.- | HMPREF1445_RS05010 | -
CLPNSAI15: anteisopentadecanoyl-cardiolipin synthase | 2 Phosphatidylglycerol (12-methyl-tetradecanoyl, anteiso-C15) ⇌ cardiolipin (12-methyl-tetradecanoyl, anteiso-C15) + Glycerol | cytoplasm | 2.7.8.- | HMPREF1445_RS05010 | -
CLPNSAI17: anteisoheptadecanoyl-cardiolipin synthase | 2 Phosphatidylglycerol (14-methyl-hexadecanoyl, anteiso-C17) ⇌ cardiolipin (14-methyl-hexadecanoyl, anteiso-C17) + Glycerol | cytoplasm | 2.7.8.- | HMPREF1445_RS05010 | -
CLPNSI14: isotetradecanoyl-cardiolipin synthase | 2 Phosphatidylglycerol (12-methyltridecanoyl, iso-C14) ⇌ cardiolipin (12-methyl-tridecanoyl, iso-C14) + Glycerol | cytoplasm | 2.7.8.- | HMPREF1445_RS05010 | -
CLPNSI15: isopentadecanoyl-cardiolipin synthase | 2 Phosphatidylglycerol (13-methyltetradecanoyl, iso-C15) ⇌ cardiolipin (13-methyl-tetradecanoyl, iso-C15) + Glycerol | cytoplasm | 2.7.8.- | HMPREF1445_RS05010 | -
CLPNSI16: isohexadecanoyl-cardiolipin synthase | 2 Phosphatidylglycerol (14-methylpentadecanoyl, iso-C16) ⇌ cardiolipin (14-methyl-pentadecanoyl, iso-C16) + Glycerol | cytoplasm | 2.7.8.- | HMPREF1445_RS05010 | -
CLPNSI17: isoheptadecanoyl-cardiolipin synthase | 2 Phosphatidylglycerol (15-methyl-hexadecanoyl, iso-C17) ⇌ cardiolipin (15-methyl-hexadecanoyl, iso-C17) + Glycerol | cytoplasm | 2.7.8.- | HMPREF1445_RS05010 | -
PSSA140: Phosphatidylserine syntase (n-C14:0) | CDP-1,2-ditetradecanoylglycerol + L-serine → CMP + H+ + phosphatidylserine (ditetradecanoyl, n-C14:0) | cytoplasm | 2.7.8.8 | HMPREF1445_RS03510 or WP_001943164.1 | -
PSD140: Phosphatidylserine decarboxylase (n-C14:0) | H+ + phosphatidylserine (ditetradecanoyl, n-C14:0) → CO2 + phosphatidylethanolamine (ditetradecanoyl, n-C14:0) | cytoplasm | 4.1.1.65 | WP_001949460.1 | -
ACOAAGPAT180: stearoyl-1-acylglycerol-3-phosphate O-acyltransferase | 1-octadecanoyl-sn-glycerol 3-phosphate + Stearoyl-CoA (n-C18:0CoA) → CoA + 1,2-dioctadecanoyl-sn-glycerol 3-phosphate | cytoplasm | 2.3.1.51 | HMPREF1445_RS07505 | -
DASYN180: CDP-diacylglycerol synthetase (n-C18:0) | CTP + H+ + 1,2-dioctadecanoyl-sn-glycerol 3-phosphate → CDP-1,2-dioctadecanoylglycerol + Diphosphate | cytoplasm | 2.7.7.41 | WP_001949773.1 or HMPREF1445_RS05130 | -
CDAPPA180: CDP-Diacylglycerol pyrophostatase (n-C18:0) | CDP-1,2-dioctadecanoylglycerol + H2O → CMP + 2 H+ + 1,2-dioctadecanoyl-sn-glycerol 3-phosphate | cytoplasm | 3.6.1.26 | HMPREF1445_RS09620 | -
PGSA180: Phosphatidylglycerol synthase (n-C18:0) | CDP-1,2-dioctadecanoylglycerol + Glycerol 3-phosphate → CMP + H+ + Phosphatidylglycerophosphate (dioctadecanoyl, n-C18:0) | cytoplasm | 2.7.8.5 | WP_000866199.1 or HMPREF1445_RS0101765 | -
PGPP180: phosphatidylglycerol phosphate phosphatase (n-C18:0) | H2O + Phosphatidylglycerophosphate (dioctadecanoyl, n-C18:0) → Phosphatidylglycerol (dioctadecanoyl, n-C18:0) + phosphate | cytoplasm | 3.1.3.27 | HMPREF1445_RS08955 or WP_001949302.1 | -
PSSA180: Phosphatidylserine syntase (n-C18:0) | CDP-1,2-dioctadecanoylglycerol + L-serine → CMP + H+ + phosphatidylserine (dioctadecanoyl, n-C18:0) | cytoplasm | 2.7.8.8 | WP_001943164.1 or HMPREF1445_RS03510 | -
PSD180: Phosphatidylserine decarboxylase (n-C18:0) | H+ + phosphatidylserine (dioctadecanoyl, n-C18:0) → CO2 + phosphatidylethanolamine (dioctadecanoyl, n-C18:0) | cytoplasm | 4.1.1.65 | WP_001949460.1 | -
ACOAAGPAT160: palmitoyl-1-acylglycerol-3-phosphate O-acyltransferase | 1-hexadecanoyl-sn-glycerol 3-phosphate + Palmitoyl-CoA (n-C16:0CoA) → CoA + 1,2-dihexadecanoyl-sn-glycerol 3-phosphate | cytoplasm | 2.3.1.51 | HMPREF1445_RS07505 | -
DASYN160: CDP-diacylglycerol synthetase (n-C16:0) | CTP + H+ + 1,2-dihexadecanoyl-sn-glycerol 3-phosphate → CDP-1,2-dihexadecanoylglycerol + Diphosphate | cytoplasm | 2.7.7.41 | WP_001949773.1 or HMPREF1445_RS05130 | -
CDAPPA160: CDP-Diacylglycerol pyrophostatase (n-C16:0) | CDP-1,2-dihexadecanoylglycerol + H2O → CMP + 2 H+ + 1,2-dihexadecanoyl-sn-glycerol 3-phosphate | cytoplasm | 3.6.1.26 | HMPREF1445_RS09620 | -
PGSA160: Phosphatidylglycerol synthase (n-C16:0) | CDP-1,2-dihexadecanoylglycerol + Glycerol 3-phosphate → CMP + H+ + Phosphatidylglycerophosphate (dihexadecanoyl, n-C16:0) | cytoplasm | 2.7.8.5 | WP_000866199.1 or HMPREF1445_RS0101765 | -
PGPP160: phosphatidylglycerol phosphate phosphatase (n-C16:0) | H2O + Phosphatidylglycerophosphate (dihexadecanoyl, n-C16:0) → Phosphatidylglycerol (dihexadecanoyl, n-C16:0) + phosphate | cytoplasm | 3.1.3.27 | HMPREF1445_RS08955 or WP_001949302.1 | -
PSSA160: Phosphatidylserine syntase (n-C16:0) | CDP-1,2-dihexadecanoylglycerol + L-serine → CMP + H+ + phosphatidylserine (dihexadecanoyl, n-C16:0) | cytoplasm | 2.7.8.8 | WP_001943164.1 or HMPREF1445_RS03510 | -
PSD160: Phosphatidylserine decarboxylase (n-C16:0) | H+ + phosphatidylserine (dihexadecanoyl, n-C16:0) → CO2 + phosphatidylethanolamine (dihexadecanoyl, n-C16:0) | cytoplasm | 4.1.1.65 | WP_001949460.1 | -
ACOAAGPATI14: isotetradecanoyl-1-acylglycerol-3-phosphate O-acyltransferase | 1-isotetradecanoyl-sn-glycerol 3-phosphate (12-methyl-tridecanoyl, iso-C14) + fa1coa,Iso-C14:0 CoA Isotetradecanoyl-CoA → CoA + H+ + 1,2-diisotetradecanoyl-sn-glycerol 3-phosphate (12-methyl-tridecanoyl, iso-C14) | cytoplasm | 2.3.1.51 | HMPREF1445_RS07505 | -
DASYNI14: isotetradecanoyl-phosphatidate cytidylyltransferase | CTP + H+ + 1,2-diisotetradecanoyl-sn-glycerol 3-phosphate (12-methyl-tridecanoyl, iso-C14) → CDP-1,2-diisotetradecanoylglycerol (12-methyl-tridecanoyl, iso-C14) + Diphosphate | cytoplasm | 2.7.7.41 | HMPREF1445_RS05130 or WP_001949773.1 | -
PGSAI14: isotetradecanoyl-CDPdiacylglycerolsn-glycerol-3-phosphate 3-phosphatidyltransferase | CDP-1,2-diisotetradecanoylglycerol (12-methyl-tridecanoyl, iso-C14) + Glycerol 3-phosphate → CMP + H+ + Phosphatidylglycerophosphate (12-methyltridecanoyl, iso-C14) | cytoplasm | 2.7.8.5 | HMPREF1445_RS0101765 or WP_000866199.1 | -
PGPPI14: isotetradecanoyl-Phosphatidylglycerophosphate phosphohydrolase | H2O + Phosphatidylglycerophosphate (12-methyltridecanoyl, iso-C14) → Phosphatidylglycerol (12-methyltridecanoyl, iso-C14) + phosphate | cytoplasm | 3.1.3.27 | HMPREF1445_RS08955 or WP_001949302.1 | -
PSSAI14: isotetradecanoyl-CDPdiacylglycerol-serine O-phosphatidyltransferase | CDP-1,2-diisotetradecanoylglycerol (12-methyl-tridecanoyl, iso-C14) + L-serine → CMP + H+ + Phosphatidylserine (12-methyl-tridecanoyl, iso-C14) | cytoplasm | 2.7.8.8 | WP_001943164.1 or HMPREF1445_RS03510 | -
PSDI14: isotetradecanoyl-phosphatidylserine decarboxylase | H+ + Phosphatidylserine (12-methyl-tridecanoyl, iso-C14) → CO2 + Phosphatidylethanolamine (12-methyl-tridecanoyl, iso-C14) | cytoplasm | 4.1.1.65 | WP_001949460.1 | -
G3PATI14: isotetradecanoyl-glycerol-3-phosphate O-acyltransferase | Glycerol 3-phosphate + H+ + fa1coa,Iso-C14:0 CoA Isotetradecanoyl-CoA → 1-isotetradecanoyl-sn-glycerol 3-phosphate (12-methyl-tridecanoyl, iso-C14) + CoA | cytoplasm | 2.3.1.15 | WP_001877123.1 or (HMPREF1445_RS05065 and HMPREF1445_RS07945) | -
ACOAAGPATI15: isopentadecanoyl-1-acylglycerol-3-phosphate O-acyltransferase | 1-isopentadecanoyl-sn-glycerol 3-phosphate (13-methyl-tetradecanoyl, iso-C15) + fa3coa,Iso-C15:0 CoA Isopentadecanoyl-CoA → CoA + H+ + 1,2-diisopentadecanoyl-sn-glycerol 3-phosphate (13-methyl-tetradecanoyl, iso-C15) | cytoplasm | 2.3.1.51 | HMPREF1445_RS07505 | -
DASYNI15: isopentadecanoyl-phosphatidate cytidylyltransferase | CTP + H+ + 1,2-diisopentadecanoyl-sn-glycerol 3-phosphate (13-methyl-tetradecanoyl, iso-C15) → CDP-1,2-diisopentadecanoylglycerol (13-methyl-tetradecanoyl, iso-C15) + Diphosphate | cytoplasm | 2.7.7.41 | WP_001949773.1 or HMPREF1445_RS05130 | -
PGSAI15: isopentadecanoyl-CDPdiacylglycerolsn-glycerol-3-phosphate 3-phosphatidyltransferase | CDP-1,2-diisopentadecanoylglycerol (13-methyl-tetradecanoyl, iso-C15) + Glycerol 3-phosphate → CMP + H+ + Phosphatidylglycerophosphate (13-methyltetradecanoyl, iso-C15) | cytoplasm | 2.7.8.5 | WP_000866199.1 or HMPREF1445_RS0101765 | -
PGPPI15: isopentadecanoyl-Phosphatidylglycerophosphate phosphohydrolase | H2O + Phosphatidylglycerophosphate (13-methyltetradecanoyl, iso-C15) → Phosphatidylglycerol (13-methyltetradecanoyl, iso-C15) + phosphate | cytoplasm | 3.1.3.27 | WP_001949302.1 or HMPREF1445_RS08955 | -
PSSAI15: isopentadecanoyl-CDPdiacylglycerol-serine O-phosphatidyltransferase | CDP-1,2-diisopentadecanoylglycerol (13-methyl-tetradecanoyl, iso-C15) + L-serine → CMP + H+ + Phosphatidylserine (13-methyl-tetradecanoyl, iso-C15) | cytoplasm | 2.7.8.8 | HMPREF1445_RS03510 or WP_001943164.1 | -
PSDI15: isopentadecanoyl-phosphatidylserine decarboxylase | H+ + Phosphatidylserine (13-methyl-tetradecanoyl, iso-C15) → CO2 + Phosphatidylethanolamine (13-methyl-tetradecanoyl, iso-C15) | cytoplasm | 4.1.1.65 | WP_001949460.1 | -
G3PATI15: isopentadecanoyl-glycerol-3-phosphate O-acyltransferase | Glycerol 3-phosphate + H+ + fa3coa,Iso-C15:0 CoA Isopentadecanoyl-CoA → 1-isopentadecanoyl-sn-glycerol 3-phosphate (13-methyl-tetradecanoyl, iso-C15) + CoA | cytoplasm | 2.3.1.15 | WP_001877123.1 or (HMPREF1445_RS05065 and HMPREF1445_RS07945) | -
ACOAAGPATI17: isoheptadecanoyl-1-acylglycerol-3-phosphate O-acyltransferase | 1-isoheptadecanoyl-sn-glycerol 3-phosphate (15-methyl-hexadecanoyl, iso-C17) + fa11coa, Iso-C17:0 CoA Isoheptadecanoyl-CoA → CoA + 1,2-diisoheptadecanoyl-sn-glycerol 3-phosphate (15-methyl-hexadecanoyl, iso-C17) | cytoplasm | 2.3.1.51 | HMPREF1445_RS07505 | -
DASYNI17: isoheptadecanoyl-phosphatidate cytidylyltransferase | CTP + H+ + 1,2-diisoheptadecanoyl-sn-glycerol 3-phosphate (15-methyl-hexadecanoyl, iso-C17) → CDP-1,2-diisoheptadecanoylglycerol (15-methyl-hexadecanoyl, iso-C17) + Diphosphate | cytoplasm | 2.7.7.41 | WP_001949773.1 or HMPREF1445_RS05130 | -
PGSAI17: isoheptadecanoyl-CDPdiacylglycerolsn-glycerol-3-phosphate 3-phosphatidyltransferase | CDP-1,2-diisoheptadecanoylglycerol (15-methyl-hexadecanoyl, iso-C17) + Glycerol 3-phosphate → CMP + H+ + Phosphatidylglycerophosphate (15-methyl-hexadecanoyl, iso-C17) | cytoplasm | 2.7.8.5 | HMPREF1445_RS0101765 or WP_000866199.1 | -
PGPPI17: isoheptadecanoyl-Phosphatidylglycerophosphate phosphohydrolase | H2O + Phosphatidylglycerophosphate (15-methyl-hexadecanoyl, iso-C17) → Phosphatidylglycerol (15-methyl-hexadecanoyl, iso-C17) + phosphate | cytoplasm | 3.1.3.27 | HMPREF1445_RS08955 or WP_001949302.1 | -
PSSAI17: isoheptadecanoyl-CDPdiacylglycerol-serine O-phosphatidyltransferase | CDP-1,2-diisoheptadecanoylglycerol (15-methyl-hexadecanoyl, iso-C17) + L-serine → CMP + H+ + Phosphatidylserine (15-methyl-hexadecanoyl, iso-C17) | cytoplasm | 2.7.8.8 | HMPREF1445_RS03510 or WP_001943164.1 | -
PSDI17: isoheptadecanoyl-phosphatidylserine decarboxylase | H+ + Phosphatidylserine (15-methyl-hexadecanoyl, iso-C17) → CO2 + Phosphatidylethanolamine (15-methyl-hexadecanoyl, iso-C17) | cytoplasm | 4.1.1.65 | WP_001949460.1 | -
G3PATI17: isoheptadecanoyl-glycerol-3-phosphate O-acyltransferase | Glycerol 3-phosphate + fa11coa, Iso-C17:0 CoA Isoheptadecanoyl-CoA → 1-isoheptadecanoyl-sn-glycerol 3-phosphate (15-methyl-hexadecanoyl, iso-C17) + CoA | cytoplasm | 2.3.1.15 | WP_001877123.1 or (HMPREF1445_RS05065 and HMPREF1445_RS07945) | -
ACOAAGPATI16: isohexadecanoyl-1-acylglycerol-3-phosphate O-acyltransferase | 1-isohexadecanoyl-sn-glycerol 3-phosphate (14-methyl-pentadecanoyl, iso-C16) + fa6coa,Iso-C16:0 CoA Isohexadecanoyl-CoA → CoA + H+ + 1,2-diisohexadecanoyl-sn-glycerol 3-phosphate (14-methyl-pentadecanoyl, iso-C16) | cytoplasm | 2.3.1.51 | HMPREF1445_RS07505 | -
DASYNI16: isohexadecanoyl-phosphatidate cytidylyltransferase | CTP + H+ + 1,2-diisohexadecanoyl-sn-glycerol 3-phosphate (14-methyl-pentadecanoyl, iso-C16) → CDP-1,2-diisohexadecanoylglycerol (14-methyl-pentadecanoyl, iso-C16) + Diphosphate | cytoplasm | 2.7.7.41 | HMPREF1445_RS05130 or WP_001949773.1 | -
PGSAI16: isohexadecanoyl-CDPdiacylglycerolsn-glycerol-3-phosphate 3-phosphatidyltransferase | CDP-1,2-diisohexadecanoylglycerol (14-methyl-pentadecanoyl, iso-C16) + Glycerol 3-phosphate → CMP + H+ + Phosphatidylglycerophosphate (14-methylpentadecanoyl, iso-C16) | cytoplasm | 2.7.8.5 | HMPREF1445_RS0101765 or WP_000866199.1 | -
PGPPI16: isohexadecanoyl-Phosphatidylglycerophosphate phosphohydrolase | H2O + Phosphatidylglycerophosphate (14-methylpentadecanoyl, iso-C16) → Phosphatidylglycerol (14-methylpentadecanoyl, iso-C16) + phosphate | cytoplasm | 3.1.3.27 | WP_001949302.1 or HMPREF1445_RS08955 | -
PSSAI16: isohexadecanoyl-CDPdiacylglycerol-serine O-phosphatidyltransferase | CDP-1,2-diisohexadecanoylglycerol (14-methyl-pentadecanoyl, iso-C16) + L-serine → CMP + H+ + Phosphatidylserine (14-methyl-pentadecanoyl, iso-C16) | cytoplasm | 2.7.8.8 | HMPREF1445_RS03510 or WP_001943164.1 | -
PSDI16: isohexadecanoyl-phosphatidylserine decarboxylase | H+ + Phosphatidylserine (14-methyl-pentadecanoyl, iso-C16) → CO2 + Phosphatidylethanolamine (14-methyl-pentadecanoyl, iso-C16) | cytoplasm | 4.1.1.65 | WP_001949460.1 | -
G3PATI16: isohexadecanoyl-glycerol-3-phosphate O-acyltransferase | Glycerol 3-phosphate + H+ + fa6coa,Iso-C16:0 CoA Isohexadecanoyl-CoA → 1-isohexadecanoyl-sn-glycerol 3-phosphate (14-methyl-pentadecanoyl, iso-C16) + CoA | cytoplasm | 2.3.1.15 | WP_001877123.1 or (HMPREF1445_RS05065 and HMPREF1445_RS07945) | -
ACOAAGPATAI15: anteisopentadecanoyl-1-acylglycerol-3-phosphate O-acyltransferase | 1-anteisopentadecanoyl-sn-glycerol 3-phosphate (12-methyl-tetradecanoyl, anteiso-C15) + fa4coa,Anteiso-C15:0 CoA Anteisopentadecanoyl-CoA → CoA + H+ + 1,2-dianteisopentadecanoyl-sn-glycerol 3-phosphate (12-methyl-tetradecanoyl, anteiso-C15) | cytoplasm | 2.3.1.51 | HMPREF1445_RS07505 | -
DASYNAI15: anteisopentadecanoyl-phosphatidate cytidylyltransferase | CTP + H+ + 1,2-dianteisopentadecanoyl-sn-glycerol 3-phosphate (12-methyl-tetradecanoyl, anteiso-C15) → CDP-1,2-dianteisopentadecanoylglycerol (12-methyl-tetradecanoyl, anteiso-C15) + Diphosphate | cytoplasm | 2.7.7.41 | WP_001949773.1 or HMPREF1445_RS05130 | -
PGSAAI15: anteisopentadecanoyl-CDPdiacylglycerolsn-glycerol-3-phosphate 3-phosphatidyltransferase | CDP-1,2-dianteisopentadecanoylglycerol (12-methyl-tetradecanoyl, anteiso-C15) + Glycerol 3-phosphate → CMP + H+ + Phosphatidylglycerophosphate (12-methyl-tetradecanoyl, anteiso-C15) | cytoplasm | 2.7.8.5 | HMPREF1445_RS0101765 or WP_000866199.1 | -
PGPPAI15: anteisopentadecanoyl-Phosphatidylglycerophosphate phosphohydrolase | H2O + Phosphatidylglycerophosphate (12-methyl-tetradecanoyl, anteiso-C15) → Phosphatidylglycerol (12-methyl-tetradecanoyl, anteiso-C15) + phosphate | cytoplasm | 3.1.3.27 | HMPREF1445_RS08955 or WP_001949302.1 | -
PSSAAI15: anteisopentadecanoyl-CDPdiacylglycerol-serine O-phosphatidyltransferase | CDP-1,2-dianteisopentadecanoylglycerol (12-methyl-tetradecanoyl, anteiso-C15) + L-serine → CMP + H+ + Phosphatidylserine (12-methyl-tetradecanoyl, anteiso-C15) | cytoplasm | 2.7.8.8 | WP_001943164.1 or HMPREF1445_RS03510 | -
PSDAI15: anteisopentadecanoyl-phosphatidylserine decarboxylase | H+ + Phosphatidylserine (12-methyl-tetradecanoyl, anteiso-C15) → CO2 + Phosphatidylethanolamine (12-methyl-tetradecanoyl, anteiso-C15) | cytoplasm | 4.1.1.65 | WP_001949460.1 | -
G3PATAI15: anteisopentadecanoyl-glycerol-3-phosphate O-acyltransferase | fa4coa,Anteiso-C15:0 CoA Anteisopentadecanoyl-CoA + Glycerol 3-phosphate + H+ → 1-anteisopentadecanoyl-sn-glycerol 3-phosphate (12-methyl-tetradecanoyl, anteiso-C15) + CoA | cytoplasm | 2.3.1.15 | WP_001877123.1 or (HMPREF1445_RS05065 and HMPREF1445_RS07945) | -
ACOAAGPATAI17: anteisoheptadecanoyl-1-acylglycerol-3-phosphate O-acyltransferase | 1-anteisoheptadecanoyl-sn-glycerol 3-phosphate (14-methyl-hexadecanoyl, anteiso-C17) + fa12coa,Anteiso-C17:0 CoA Anteisoheptadecanoyl-CoA → CoA + 1,2-dianteisoheptadecanoyl-sn-glycerol 3-phosphate (14-methyl-hexadecanoyl, anteiso-C17) | cytoplasm | 2.3.1.51 | HMPREF1445_RS07505 | -
DASYNAI17: anteisoheptadecanoyl-phosphatidate cytidylyltransferase | CTP + H+ + 1,2-dianteisoheptadecanoyl-sn-glycerol 3-phosphate (14-methyl-hexadecanoyl, anteiso-C17) → CDP-1,2-dianteisoheptadecanoylglycerol (14-methyl-hexadecanoyl, anteiso-C17) + Diphosphate | cytoplasm | 2.7.7.41 | WP_001949773.1 or HMPREF1445_RS05130 | -
PGSAAI17: anteisoheptadecanoyl-CDPdiacylglycerolsn-glycerol-3-phosphate 3-phosphatidyltransferase | CDP-1,2-dianteisoheptadecanoylglycerol (14-methyl-hexadecanoyl, anteiso-C17) + Glycerol 3-phosphate → CMP + H+ + Phosphatidylglycerophosphate (14-methyl-hexadecanoyl, anteiso-C17) | cytoplasm | 2.7.8.5 | HMPREF1445_RS0101765 or WP_000866199.1 | -
PGPPAI17: anteisoheptadecanoyl-Phosphatidylglycerophosphate phosphohydrolase | H2O + Phosphatidylglycerophosphate (14-methyl-hexadecanoyl, anteiso-C17) → Phosphatidylglycerol (14-methyl-hexadecanoyl, anteiso-C17) + phosphate | cytoplasm | 3.1.3.27 | HMPREF1445_RS08955 or WP_001949302.1 | -
PSSAAI17: anteisoheptadecanoyl-CDPdiacylglycerol-serine O-phosphatidyltransferase | CDP-1,2-dianteisoheptadecanoylglycerol (14-methyl-hexadecanoyl, anteiso-C17) + L-serine → CMP + H+ + Phosphatidylserine (14-methyl-hexadecanoyl, anteiso-C17) | cytoplasm | 2.7.8.8 | WP_001943164.1 or HMPREF1445_RS03510 | -
PSDAI17: anteisoheptadecanoyl-phosphatidylserine decarboxylase | H+ + Phosphatidylserine (14-methyl-hexadecanoyl, anteiso-C17) → CO2 + Phosphatidylethanolamine (14-methyl-hexadecanoyl, anteiso-C17) | cytoplasm | 4.1.1.65 | WP_001949460.1 | -
G3PATAI17: anteisoheptadecanoyl-glycerol-3-phosphate O-acyltransferase | fa12coa,Anteiso-C17:0 CoA Anteisoheptadecanoyl-CoA + Glycerol 3-phosphate → 1-anteisoheptadecanoyl-sn-glycerol 3-phosphate (14-methyl-hexadecanoyl, anteiso-C17) + CoA | cytoplasm | 2.3.1.15 | WP_001877123.1 or (HMPREF1445_RS07945 and HMPREF1445_RS05065) | -
ALAAH: N-Acyl-L-amino-acid amidohydrolase | N-Acyl-L-amino acid + H2O ⇌ R total + H+ + L-2-Amino acid | cytoplasm | - | WP_001949770.1 | -
CHCOAL: 6-carboxyhexanoate-CoA ligase | ATP + CoA + Pimelate → AMP + Pimeloyl-CoA + Diphosphate | cytoplasm | 6.2.1.14 | - | -
CHOLDH: Choline dehydrogenase (NADP) | Choline + NADP+ ⇌ betaine aldehyde + H+ + NADPH | cytoplasm | - | WP_025448456.1 or HMPREF1445_RS02970 or HMPREF1445_RS08845 | -
DAGK120: diacylglycerol kinase (n-C12:0) | 1,2-Diacyl-sn-glycerol (didodecanoyl, n-C12:0) + ATP → ADP + H+ + 1,2-didodecanoyl-sn-glycerol 3-phosphate | cytoplasm | 2.7.1.107 | HMPREF1445_RS06435 or WP_001949169.1 | -
DASYN120: CDP-diacylglycerol synthetase (n-C12:0) | CTP + H+ + 1,2-didodecanoyl-sn-glycerol 3-phosphate → CDP-1,2-didodecanoylglycerol + Diphosphate | cytoplasm | 2.7.7.41 | WP_001949773.1 or HMPREF1445_RS05130 | -
CDAPPA120: CDP-Diacylglycerol pyrophostatase (n-C12:0) | CDP-1,2-didodecanoylglycerol + H2O → CMP + 2 H+ + 1,2-didodecanoyl-sn-glycerol 3-phosphate | cytoplasm | 3.6.1.26 | HMPREF1445_RS09620 | -
PGSA120: Phosphatidylglycerol synthase (n-C12:0) | CDP-1,2-didodecanoylglycerol + Glycerol 3-phosphate → CMP + H+ + Phosphatidylglycerophosphate (didodecanoyl, n-C12:0) | cytoplasm | 2.7.8.5 | HMPREF1445_RS0101765 or WP_000866199.1 | -
PGPP120: phosphatidylglycerol phosphate phosphatase (n-C14:0) | H2O + Phosphatidylglycerophosphate (didodecanoyl, n-C12:0) → Phosphatidylglycerol (didodecanoyl, n-C12:0) + phosphate | cytoplasm | 3.1.3.27 | WP_001949302.1 or HMPREF1445_RS08955 | -
PSSA120: Phosphatidylserine syntase (n-C12:0) | CDP-1,2-didodecanoylglycerol + L-serine → CMP + H+ + phosphatidylserine (didodecanoyl, n-C12:0) | cytoplasm | 2.7.8.8 | WP_001943164.1 or HMPREF1445_RS03510 | -
PSD120: Phosphatidylserine decarboxylase (n-C12:0) | H+ + phosphatidylserine (didodecanoyl, n-C12:0) → CO2 + phosphatidylethanolamine (didodecanoyl, n-C12:0) | cytoplasm | 4.1.1.65 | WP_001949460.1 | -
DAGK140: diacylglycerol kinase (n-C14:0) | 1,2-Diacyl-sn-glycerol (ditetradecanoyl, n-C14:0) + ATP → ADP + H+ + 1,2-ditetradecanoyl-sn-glycerol 3-phosphate | cytoplasm | 2.7.1.107 | HMPREF1445_RS06435 or WP_001949169.1 | -
DAGK141: diacylglycerol kinase (n-C14:1) | 1,2-Diacyl-sn-glycerol (ditetradec-7-enoyl, n-C14:1) + ATP → ADP + H+ + 1,2-ditetradec-7-enoyl-sn-glycerol 3-phosphate | cytoplasm | 2.7.1.107 | HMPREF1445_RS06435 or WP_001949169.1 | -
DASYN141: CDP-diacylglycerol synthetase (n-C14:1) | CTP + H+ + 1,2-ditetradec-7-enoyl-sn-glycerol 3-phosphate → CDP-1,2-ditetradec-7-enoylglycerol + Diphosphate | cytoplasm | 2.7.7.41 | WP_001949773.1 or HMPREF1445_RS05130 | -
CDAPPA141: CDP-Diacylglycerol pyrophostatase (n-C14:1) | CDP-1,2-ditetradec-7-enoylglycerol + H2O → CMP + 2 H+ + 1,2-ditetradec-7-enoyl-sn-glycerol 3-phosphate | cytoplasm | 3.6.1.26 | HMPREF1445_RS09620 | -
PGSA141: Phosphatidylglycerol synthase (n-C14:1) | CDP-1,2-ditetradec-7-enoylglycerol + Glycerol 3-phosphate → CMP + H+ + Phosphatidylglycerophosphate (ditetradec-7-enoyl, n-C14:1) | cytoplasm | 2.7.8.5 | HMPREF1445_RS0101765 or WP_000866199.1 | -
PGPP141: phosphatidylglycerol phosphate phosphatase (n-C14:1) | H2O + Phosphatidylglycerophosphate (ditetradec-7-enoyl, n-C14:1) → Phosphatidylglycerol (ditetradec-7-enoyl, n-C14:1) + phosphate | cytoplasm | 3.1.3.27 | HMPREF1445_RS08955 or WP_001949302.1 | -
PSSA141: Phosphatidylserine syntase (n-C14:1) | CDP-1,2-ditetradec-7-enoylglycerol + L-serine → CMP + H+ + phosphatidylserine (ditetradec-7-enoyl, n-C14:1) | cytoplasm | 2.7.8.8 | WP_001943164.1 or HMPREF1445_RS03510 | -
PSD141: Phosphatidylserine decarboxylase (n-C14:1) | H+ + phosphatidylserine (ditetradec-7-enoyl, n-C14:1) → CO2 + phosphatidylethanolamine (ditetradec-7-enoyl, n-C14:1) | cytoplasm | 4.1.1.65 | WP_001949460.1 | -
DAGK160: diacylglycerol kinase (n-C16:0) | 1,2-Diacyl-sn-glycerol (dihexadecanoyl, n-C16:0) + ATP → ADP + H+ + 1,2-dihexadecanoyl-sn-glycerol 3-phosphate | cytoplasm | 2.7.1.107 | HMPREF1445_RS06435 or WP_001949169.1 | -
DAGK161: diacylglycerol kinase (n-C16:1) | 1,2-Diacyl-sn-glycerol (dihexadec-9-enoyl, n-C16:1) + ATP → ADP + H+ + 1,2-dihexadec-9-enoyl-sn-glycerol 3-phosphate | cytoplasm | 2.7.1.107 | WP_001949169.1 or HMPREF1445_RS06435 | -
DASYN161: CDP-diacylglycerol synthetase (n-C16:1) | CTP + H+ + 1,2-dihexadec-9-enoyl-sn-glycerol 3-phosphate → CDP-1,2-dihexadec-9-enoylglycerol + Diphosphate | cytoplasm | 2.7.7.41 | HMPREF1445_RS05130 or WP_001949773.1 | -
CDAPPA161: CDP-Diacylglycerol pyrophostatase (n-C16:1) | CDP-1,2-dihexadec-9-enoylglycerol + H2O → CMP + 2 H+ + 1,2-dihexadec-9-enoyl-sn-glycerol 3-phosphate | cytoplasm | 3.6.1.26 | HMPREF1445_RS09620 | -
PGSA161: Phosphatidylglycerol synthase (n-C16:1) | CDP-1,2-dihexadec-9-enoylglycerol + Glycerol 3-phosphate → CMP + H+ + Phosphatidylglycerophosphate (dihexadec-9-enoyl, n-C16:1) | cytoplasm | 2.7.8.5 | HMPREF1445_RS0101765 or WP_000866199.1 | -
PGPP161: phosphatidylglycerol phosphate phosphatase (n-C16:1) | H2O + Phosphatidylglycerophosphate (dihexadec-9-enoyl, n-C16:1) → Phosphatidylglycerol (dihexadec-9-enoyl, n-C16:1) + phosphate | cytoplasm | 3.1.3.27 | WP_001949302.1 or HMPREF1445_RS08955 | -
PSSA161: Phosphatidylserine syntase (n-C16:1) | CDP-1,2-dihexadec-9-enoylglycerol + L-serine → CMP + H+ + phosphatidylserine (dihexadec-9-enoyl, n-C16:1) | cytoplasm | 2.7.8.8 | WP_001943164.1 or HMPREF1445_RS03510 | -
PSD161: Phosphatidylserine decarboxylase (n-C16:1) | H+ + phosphatidylserine (dihexadec-9-enoyl, n-C16:1) → CO2 + phosphatidylethanolamine (dihexadec-9enoyl, n-C16:1) | cytoplasm | 4.1.1.65 | WP_001949460.1 | -
DAGK180: diacylglycerol kinase (n-C18:0) | 1,2-Diacyl-sn-glycerol (dioctadecanoyl, n-C18:0) + ATP → ADP + H+ + 1,2-dioctadecanoyl-sn-glycerol 3-phosphate | cytoplasm | 2.7.1.107 | WP_001949169.1 or HMPREF1445_RS06435 | -
DAGK181: diacylglycerol kinase (n-C18:1) | 1,2-Diacyl-sn-glycerol (dioctadec-11-enoyl, n-C18:1) + ATP → ADP + H+ + 1,2-dioctadec-11-enoyl-sn-glycerol 3-phosphate | cytoplasm | 2.7.1.107 | HMPREF1445_RS06435 or WP_001949169.1 | -
DASYN181: CDP-diacylglycerol synthetase (n-C18:1) | CTP + H+ + 1,2-dioctadec-11-enoyl-sn-glycerol 3-phosphate → CDP-1,2-dioctadec-11-enoylglycerol + Diphosphate | cytoplasm | 2.7.7.41 | HMPREF1445_RS05130 or WP_001949773.1 | -
CDAPPA181: CDP-Diacylglycerol pyrophostatase (n-C18:1) | CDP-1,2-dioctadec-11-enoylglycerol + H2O → CMP + 2 H+ + 1,2-dioctadec-11-enoyl-sn-glycerol 3-phosphate | cytoplasm | 3.6.1.26 | HMPREF1445_RS09620 | -
PGSA181: Phosphatidylglycerol synthase (n-C18:1) | CDP-1,2-dioctadec-11-enoylglycerol + Glycerol 3-phosphate → CMP + H+ + Phosphatidylglycerophosphate (dioctadec-11-enoyl, n-C18:1) | cytoplasm | 2.7.8.5 | WP_000866199.1 or HMPREF1445_RS0101765 | -
PGPP181: phosphatidylglycerol phosphate phosphatase (n-C18:1) | H2O + Phosphatidylglycerophosphate (dioctadec-11-enoyl, n-C18:1) → Phosphatidylglycerol (dioctadec-11-enoyl, n-C18:1) + phosphate | cytoplasm | 3.1.3.27 | HMPREF1445_RS08955 or WP_001949302.1 | -
PSSA181: Phosphatidylserine syntase (n-C18:1) | CDP-1,2-dioctadec-11-enoylglycerol + L-serine → CMP + H+ + phosphatidylserine (dioctadec-11-enoyl, n-C18:1) | cytoplasm | 2.7.8.8 | HMPREF1445_RS03510 or WP_001943164.1 | -
PSD181: Phosphatidylserine decarboxylase (n-C18:1) | H+ + phosphatidylserine (dioctadec-11-enoyl, n-C18:1) → CO2 + phosphatidylethanolamine (dioctadec-11-enoyl, n-C18:1) | cytoplasm | 4.1.1.65 | WP_001949460.1 | -
EPCTX: Ethanolamine-Phosphate Cytidylyltransferase | (2-Aminoethyl)phosphonate + CTP + H+ → CMP-2-aminoethylphosphonate + Diphosphate | cytoplasm | 2.7.7.14 | HMPREF1445_RS02520 | -
G3PAT120: glycerol-3-phosphate acyltransferase (C12:0) | Dodecanoyl-ACP (n-C12:0ACP) + Glycerol 3-phosphate → 1-acyl-sn-glycerol 3-phosphate(2-) + acyl carrier protein | cytoplasm | 2.3.1.15 | WP_001877123.1 or (HMPREF1445_RS07945 and HMPREF1445_RS05065) | -
AGPAT120: 1-tetradecanoyl-sn-glycerol 3-phosphate O-acyltransferase (n-C12:0) | 1-acyl-sn-glycerol 3-phosphate(2-) + Dodecanoyl-ACP (n-C12:0ACP) → acyl carrier protein + 1,2-didodecanoyl-sn-glycerol 3-phosphate | cytoplasm | 2.3.1.51 | HMPREF1445_RS07505 | -
G3PAT140: glycerol-3-phosphate acyltransferase (C14:0) | Glycerol 3-phosphate + Myristoyl-ACP (n-C14:0ACP) → 1-tetradecanoyl-sn-glycerol 3-phosphate + acyl carrier protein | cytoplasm | 2.3.1.15 | WP_001877123.1 or (HMPREF1445_RS07945 and HMPREF1445_RS05065) | -
AGPAT140: 1-tetradecanoyl-sn-glycerol 3-phosphate O-acyltransferase (n-C14:0) | 1-tetradecanoyl-sn-glycerol 3-phosphate + Myristoyl-ACP (n-C14:0ACP) → acyl carrier protein + 1,2-ditetradecanoyl-sn-glycerol 3-phosphate | cytoplasm | 2.3.1.51 | HMPREF1445_RS07505 | -
G3PAT141: glycerol-3-phosphate acyltransferase (C14:1) | Glycerol 3-phosphate + cis-tetradec-7-enoyl-[acyl-carrier protein] (n-C14:1) → 1-tetradec-7-enoyl-sn-glycerol 3-phosphate + acyl carrier protein | cytoplasm | 2.3.1.15 | WP_001877123.1 or (HMPREF1445_RS07945 and HMPREF1445_RS05065) | -
AGPAT141: 1-tetradec-7-enoyl-sn-glycerol 3-phosphate O-acyltransferase (n-C14:1) | 1-tetradec-7-enoyl-sn-glycerol 3-phosphate + cis-tetradec-7-enoyl-[acyl-carrier protein] (n-C14:1) → acyl carrier protein + 1,2-ditetradec-7-enoyl-sn-glycerol 3-phosphate | cytoplasm | 2.3.1.51 | HMPREF1445_RS07505 | -
G3PAT160: glycerol-3-phosphate acyltransferase (C16:0) | Glycerol 3-phosphate + Palmitoyl-ACP (n-C16:0ACP) → 1-hexadecanoyl-sn-glycerol 3-phosphate + acyl carrier protein | cytoplasm | 2.3.1.15 | WP_001877123.1 or (HMPREF1445_RS07945 and HMPREF1445_RS05065) | -
AGPAT160: 1-hexadecanoyl-sn-glycerol 3-phosphate O-acyltransferase (n-C16:0) | 1-hexadecanoyl-sn-glycerol 3-phosphate + Palmitoyl-ACP (n-C16:0ACP) → acyl carrier protein + 1,2-dihexadecanoyl-sn-glycerol 3-phosphate | cytoplasm | 2.3.1.51 | HMPREF1445_RS07505 | -
G3PAT161: glycerol-3-phosphate acyltransferase (C16:1) | Glycerol 3-phosphate + cis-hexadec-9-enoyl-[acyl-carrier protein] (n-C16:1) → 1-hexadec-9-enoyl-sn-glycerol 3-phosphate + acyl carrier protein | cytoplasm | 2.3.1.15 | WP_001877123.1 or (HMPREF1445_RS05065 and HMPREF1445_RS07945) | -
AGPAT161: 1-hexadec-7-enoyl-sn-glycerol 3-phosphate O-acyltransferase (n-C16:1) | 1-hexadec-9-enoyl-sn-glycerol 3-phosphate + cis-hexadec-9-enoyl-[acyl-carrier protein] (n-C16:1) → acyl carrier protein + 1,2-dihexadec-9-enoyl-sn-glycerol 3-phosphate | cytoplasm | 2.3.1.51 | HMPREF1445_RS07505 | -
G3PAT180: glycerol-3-phosphate acyltransferase (C18:0) | Glycerol 3-phosphate + Octadecanoyl-ACP (n-C18:0ACP) → 1-octadecanoyl-sn-glycerol 3-phosphate + acyl carrier protein | cytoplasm | 2.3.1.15 | WP_001877123.1 or (HMPREF1445_RS07945 and HMPREF1445_RS05065) | -
AGPAT180: 1-octadecanoyl-sn-glycerol 3-phosphate O-acyltransferase (n-C18:0) | 1-octadecanoyl-sn-glycerol 3-phosphate + Octadecanoyl-ACP (n-C18:0ACP) → acyl carrier protein + 1,2-dioctadecanoyl-sn-glycerol 3-phosphate | cytoplasm | 2.3.1.51 | HMPREF1445_RS07505 | -
G3PAT181: glycerol-3-phosphate acyltransferase (C18:1) | Glycerol 3-phosphate + cis-octadec-11-enoyl-[acyl-carrier protein] (n-C18:1) → 1-octadec-11-enoyl-sn-glycerol 3-phosphate + acyl carrier protein | cytoplasm | 2.3.1.15 | WP_001877123.1 or (HMPREF1445_RS07945 and HMPREF1445_RS05065) | -
AGPAT181: 1-octadec-7-enoyl-sn-glycerol 3-phosphate O-acyltransferase (n-C18:1) | 1-octadec-11-enoyl-sn-glycerol 3-phosphate + cis-octadec-11-enoyl-[acyl-carrier protein] (n-C18:1) → acyl carrier protein + 1,2-dioctadec-11-enoyl-sn-glycerol 3-phosphate | cytoplasm | 2.3.1.51 | HMPREF1445_RS07505 | -
G3PD1: Glycerol-3-Phosphate Dehydrogenase (NAD) | Glycerol 3-phosphate + NAD+ ⇌ Dihydroxyacetone phosphate + H+ + NADH | cytoplasm | 1.1.1.94 | HMPREF1445_RS02285 or HMPREF1445_RS02285 | -
G3PD2: glycerol-3-phosphate dehydrogenase (NADP) | Glycerol 3-phosphate + NADP+ → Dihydroxyacetone phosphate + H+ + NADPH | cytoplasm | 1.1.1.94 | HMPREF1445_RS02285 or HMPREF1445_RS02285 | -
HMR_0634: Phosphatidylcholine:Sterol O-Acyltransferase | cholesterol + Phosphatidylcholine → lysophosphatidylcholine + cholesterol ester | cytoplasm | 2.3.1.43 | HMPREF1445_RS08345 | -
LPCHOL23AM: Lysolecithin 2,3-acylmutase | 2-Acyl-Sn-Glycero-3-Phosphocholine ⇌ lysophosphatidylcholine | cytoplasm | - | HMPREF1445_RS07035 or WP_001950217.1 or HMPREF1445_RS05670 | -
IAHDGK: anteisoheptadecanoyl-Diacylglycerol kinase | 1,2-Dianteisoheptadecanoyl-sn-glycerol + ATP → ADP + H+ + 1,2-dianteisoheptadecanoyl-sn-glycerol 3-phosphate (14-methyl-hexadecanoyl, anteiso-C17) | cytoplasm | 2.7.1.107 | HMPREF1445_RS06435 or WP_001949169.1 | -
IAPDGK: anteisopentadecanoyl-Diacylglycerol kinase | 1,2-Dianteisopentadecanoyl-sn-glycerol + ATP → ADP + H+ + 1,2-dianteisopentadecanoyl-sn-glycerol 3-phosphate (12-methyl-tetradecanoyl, anteiso-C15) | cytoplasm | 2.7.1.107 | HMPREF1445_RS06435 or WP_001949169.1 | -
IHDGK: isoheptadecanoyl-Diacylglycerol kinase | 1,2-Diisoheptadecanoyl-sn-glycerol + ATP → ADP + H+ + 1,2-diisoheptadecanoyl-sn-glycerol 3-phosphate (15-methyl-hexadecanoyl, iso-C17) | cytoplasm | 2.7.1.107 | HMPREF1445_RS06435 or WP_001949169.1 | -
IHXDGK: isohexadecanoyl-Diacylglycerol kinase | 1,2-Diisohexadecanoyl-sn-glycerol + ATP → ADP + H+ + 1,2-diisohexadecanoyl-sn-glycerol 3-phosphate (14-methyl-pentadecanoyl, iso-C16) | cytoplasm | 2.7.1.107 | HMPREF1445_RS06435 or WP_001949169.1 | -
IPDGK: isopentadecanoyl-Diacylglycerol kinase | 1,2-Diisopentadecanoyl-sn-glycerol + ATP → ADP + H+ + 1,2-diisopentadecanoyl-sn-glycerol 3-phosphate (13-methyl-tetradecanoyl, iso-C15) | cytoplasm | 2.7.1.107 | HMPREF1445_RS06435 or WP_001949169.1 | -
ITDGK: isotetradecanoyl-Diacylglycerol kinase | 1,2-Diisotetradecanoyl-sn-glycerol + ATP → ADP + H+ + 1,2-diisotetradecanoyl-sn-glycerol 3-phosphate (12-methyl-tridecanoyl, iso-C14) | cytoplasm | 2.7.1.107 | HMPREF1445_RS06435 or WP_001949169.1 | -
MEAPCT: CTP:N-methylethanolamine-phosphate cytidylyltransferase | N-methylethanolaminium phosphate(1-) + CTP + H+ ⇌ CDP-N-methylethanolamine + Diphosphate | cytoplasm | - | HMPREF1445_RS03255 | -
PETHCT: Phosphoethanolamine Cytidyltransferase | CTP + O-phosphonatoethanaminium(1-) + H+ → CDP-ethanolamine(1-) + Diphosphate | cytoplasm | 2.7.7.14 | HMPREF1445_RS02520 | -
AGLPET: Alkyl Acylglycerol Phosphoethanolamine Transferase | 1-alkyl 2-acylglycerol + CDP-ethanolamine(1-) + H+ → 1-alkyl 2-acylglycerol 3-phosphoethanolamine + CMP + H2O | cytoplasm | - | HMPREF1445_RS06280 or WP_001948562.1 | -

Genes: WP_001950207.1, HMPREF1445_RS05745, HMPREF1445_RS07505, HMPREF1445_RS06280, WP_001948562.1, WP_001949770.1, HMPREF1445_RS09620, WP_025448456.1, HMPREF1445_RS02970, HMPREF1445_RS08845, HMPREF1445_RS05010, HMPREF1445_RS06435, WP_001949169.1, WP_001949773.1, HMPREF1445_RS05130, HMPREF1445_RS02520, WP_001877123.1, HMPREF1445_RS07945, HMPREF1445_RS05065, HMPREF1445_RS02285, HMPREF1445_RS08345, HMPREF1445_RS07035, WP_001950217.1, HMPREF1445_RS05670, HMPREF1445_RS03255, WP_001949302.1, HMPREF1445_RS08955, HMPREF1445_RS0101765, WP_000866199.1, WP_001949460.1, WP_001943164.1, HMPREF1445_RS03510